# Cardiolipin Biosynthesis CL(18:2(9Z,12Z)/22:5(4Z,7Z,10Z,13Z,16Z)/22:5(4Z,7Z,10Z,13Z,16Z)/20:5(5Z,8Z,11Z,14Z,17Z)) (SMP0218645)

Organism: Homo sapiens
Category: Metabolic

## Summary
Cardiolipin (CL) is an important component of the inner mitochondrial membrane where it constitutes about 20% of the total lipid composition. It is essential for the optimal function of numerous enzymes that are involved in mitochondrial energy metabolism (Wikipedia). Cardiolipin biosynthesis occurs mainly in the mitochondria, but there also exists an alternative synthesis route for CDP-diacylglycerol that takes place in the endoplasmic reticulum. This second route may supplement this pathway. All membrane-localized enzymes are coloured dark green in the image. First, dihydroxyacetone phosphate (or glycerone phosphate) from glycolysis is used by the cytosolic enzyme glycerol-3-phosphate dehydrogenase [NAD(+)] to synthesize sn-glycerol 3-phosphate. Second, the mitochondrial outer membrane enzyme glycerol-3-phosphate acyltransferase esterifies an acyl-group to the sn-1 position of sn-glycerol 3-phosphate to form 1-acyl-sn-glycerol 3-phosphate (lysophosphatidic acid or LPA). Third, the enzyme 1-acyl-sn-glycerol-3-phosphate acyltransferase converts LPA into phosphatidic acid (PA or 1,2-diacyl-sn-glycerol 3-phosphate) by esterifying an acyl-group to the sn-2 position of the glycerol backbone. PA is then transferred to the inner mitochondrial membrane to continue cardiolipin synthesis. Fourth, magnesium-dependent phosphatidate cytidylyltransferase catalyzes the conversion of PA into CDP-diacylglycerol. Fifth, CDP-diacylglycerol--glycerol-3-phosphate 3-phosphatidyltransferase synthesizes phosphatidylglycerophosphate (PGP). Sixth, phosphatidylglycerophosphatase and protein-tyrosine phosphatase dephosphorylates PGP to form phosphatidylglycerol (PG). Last, cardiolipin synthase catalyzes the synthesis of cardiolipin by transferring a phosphatidyl group from a second CDP-diacylglycerol to PG. It requires a divalent metal cation cofactor.

## References
PMID 16678169, PMID 21173190, PMID 22409430, PMID 18238778, PMID 16460752, PMID 24549054, PMID 7772607, PMID 14702039, PMID 17974005